tRNA processing in an organism or community that the file does not name
Subsystem of bin_196 (David-Lee86/min-com-choc), a genome-scale metabolic model of an organism or community that the file does not name. It holds 10 reactions and 12 genes.

reaction | equation | compartment | EC | gene rule | PMID
RXN0-6482 | a tRNA precursor with a short 3' extension + phosphate => an uncharged tRNA + a ribonucleoside diphosphate | cytosol | - | (bin_196_contig100_8546_8890_-) or (bin_196_contig100_8991_9410_-) or (bin_196_contig100_11472_12188_+) | -
RXN0-6481 | a tRNA precursor with a 5' extension and a short 3' extension + phosphate => a tRNA precursor with a 5' extension + a ribonucleoside diphosphate | cytosol | - | (bin_196_contig100_8546_8890_-) or (bin_196_contig100_8991_9410_-) or (bin_196_contig100_11472_12188_+) | -
RXN0-6480 | a tRNA precursor with a 5' extension + H2O => an uncharged tRNA + a tRNA fragment | cytosol | - | - | -
RXN0-6479 | a tRNA precursor with a 5' extension and a long 3' trailer + H2O => a tRNA precursor with a 5' extension and a short 3' extension + a nucleoside 5'-monophosphate | cytosol | - | (bin_196_contig83_16055_16480_+) or (bin_196_contig83_15000_15134_+) or (bin_196_contig83_15502_15789_+) or (bin_196_contig83_15810_16043_+) or (bin_196_contig83_15162_15449_+) | -
RNase P | a tRNA precursor with a 5' extension and a short 3' extension + H2O => a tRNA precursor with a short 3' extension + a tRNA fragment | cytosol | - | - | -
RXN0-6484 | a tRNA precursor with a short 3' extension => an uncharged tRNA + a nucleoside 5'-monophosphate | cytosol | - | - | -
RXN0-6483 | a tRNA precursor with a 5' extension and a short 3' extension => a tRNA precursor with a 5' extension + a ribonucleoside 5'-monophosphate | cytosol | - | - | -
5'-exoribonuclease (misleading) | a tRNA precursor with a 5' extension and a long 3' trailer + H2O => a tRNA precursor with a 5' extension + a ribonucleoside 5'-monophosphate | cytosol | - | (bin_196_contig83_16055_16480_+) or (bin_196_contig83_15000_15134_+) or (bin_196_contig83_15502_15789_+) or (bin_196_contig83_15810_16043_+) or (bin_196_contig83_15162_15449_+) | -
RXN0-6485 | a polycistronic tRNA precursor + H2O => a tRNA precursor with a 5' extension and a short 3' extension + a polycistronic tRNA precursor | cytosol | - | (bin_196_contig130_13119_13463_+) or (bin_196_contig130_14279_14560_+) or (bin_196_contig130_11579_13207_+) or (bin_196_contig130_14609_14929_+) | -
RXN0-6478 | a polycistronic tRNA precursor + H2O => a tRNA precursor with a 5' extension and a long 3' trailer + a polycistronic tRNA precursor | cytosol | - | (bin_196_contig130_13119_13463_+) or (bin_196_contig130_14279_14560_+) or (bin_196_contig130_11579_13207_+) or (bin_196_contig130_14609_14929_+) | -

Genes: bin_196_contig100_8546_8890_-, bin_196_contig100_8991_9410_-, bin_196_contig100_11472_12188_+, bin_196_contig83_16055_16480_+, bin_196_contig83_15000_15134_+, bin_196_contig83_15502_15789_+, bin_196_contig83_15810_16043_+, bin_196_contig83_15162_15449_+, bin_196_contig130_13119_13463_+, bin_196_contig130_14279_14560_+, bin_196_contig130_11579_13207_+, bin_196_contig130_14609_14929_+